One subsystem of Lactobacillus antri DSM 16041 (Tjmoutinho/Lactobacillus), a genome-scale metabolic model of Limosilactobacillus antri DSM 16041: 18 reactions and 4 genes.
The model file names no subsystems; reactions are grouped by the subsystem or pathway that their identifiers have in BiGG, VMH, KEGG or MetaCyc, so a group may be only a fragment of its pathway.

reaction | equation | compartment | EC | gene rule | PMID
Dodecanoyl-[acyl-carrier protein]:malonyl-CoA C-acyltransferase(decarboxylating, oxoacyl- and enoyl-reducing) | NADH + 2 H+ + (2E)-Dodecenoyl-[acp] -> NAD + Dodecanoyl-ACP | cytosol | 1.3.1.9, 2.3.1.86 | 525309_._8_._peg_._1358 | -
dodecanoyl-[acyl-carrier-protein]:malonyl-[acyl-carrier-protein] C-acyltransferase (decarboxylating) | Dodecanoyl-ACP + Malonyl-acyl-carrierprotein- -> CO2 + 3-oxotetradecanoyl-acp + ACP | cytosol | 2.3.1.179, 2.3.1.180, 2.3.1.41 | 525309_._8_._peg_._1348 and 525309_._8_._peg_._1352 | -
[Acyl-carrier-protein] acetyltransferase | CoA + H+ + hexadecanoyl-acp <-> Palmitoyl-CoA + ACP | cytosol | - | 525309_._8_._peg_._1350 | -
Malonyl-CoA:[acyl-carrier-protein] S-malonyltransferase | H+ + Malonyl-CoA + ACP <-> CoA + Malonyl-acyl-carrierprotein- | cytosol | 2.3.1.39, 2.3.1.85, 2.3.1.86 | 525309_._8_._peg_._1350 | -
butyryl-[acyl-carrier protein]:malonyl-[acyl-carrier-protein] C-acyltransferase (decarboxylating) | Butyryl-ACP + Malonyl-acyl-carrierprotein- -> CO2 + 3-Oxohexanoyl-[acp] + ACP | cytosol | 2.3.1.179, 2.3.1.180, 2.3.1.41 | 525309_._8_._peg_._1348 and 525309_._8_._peg_._1352 | -
acetyl-CoA:[acyl-carrier-protein] S-acetyltransferase | Acetyl-CoA + ACP <-> CoA + Acetyl-ACP | cytosol | 2.3.1.179, 2.3.1.180, 2.3.1.38 | 525309_._8_._peg_._1348 and 525309_._8_._peg_._1352 | -
Acyl-[acyl-carrier-protein]:malonyl-[acyl-carrier-protein] C-acyltransferase (decarboxylating) | Malonyl-acyl-carrierprotein- + Acetyl-ACP -> CO2 + Acetoacetyl-ACP + ACP | cytosol | 2.3.1.179, 2.3.1.180, 2.3.1.41 | 525309_._8_._peg_._1348 and 525309_._8_._peg_._1352 | -
hexanoyl-[acyl-carrier protein]:malonyl-[acyl-carrier-protein] C-acyltransferase (decarboxylating) | H+ + Hexanoyl-ACP + Malonyl-acyl-carrierprotein- -> CO2 + 3-oxooctanoyl-acp + ACP | cytosol | 2.3.1.179, 2.3.1.180, 2.3.1.41 | 525309_._8_._peg_._1348 and 525309_._8_._peg_._1352 | -
Decanoyl-[acyl-carrier protein]:malonyl-[acyl-carrier-protein] C-acyltransferase (decarboxylating) | Decanoyl-ACP + Malonyl-acyl-carrierprotein- -> CO2 + 3-oxododecanoyl-acp + ACP | cytosol | 2.3.1.179, 2.3.1.180, 2.3.1.41 | 525309_._8_._peg_._1348 and 525309_._8_._peg_._1352 | -
Tetradecanoyl-[acyl-carrier protein]:malonyl-[acyl-carrier-protein] C-acyltransferase (decarboxylating) | Myristoyl-ACP + Malonyl-acyl-carrierprotein- -> CO2 + 3-oxohexadecanoyl-acp + ACP | cytosol | 2.3.1.179, 2.3.1.180, 2.3.1.41 | 525309_._8_._peg_._1348 and 525309_._8_._peg_._1352 | -
Octanoyl-[acyl-carrier protein]:malonyl-[acyl-carrier-protein] C-acyltransferase (decarboxylating) | Octanoyl-ACP + Malonyl-acyl-carrierprotein- -> CO2 + 3-oxodecanoyl-acp + ACP | cytosol | 2.3.1.179, 2.3.1.180, 2.3.1.41 | 525309_._8_._peg_._1348 and 525309_._8_._peg_._1352 | -
Decanoyl-[acyl-carrier protein]:malonyl-CoA C-acyltransferase(decarboxylating, oxoacyl- and enoyl-reducing) | NADH + 2 H+ + (2E)-Decenoyl-[acp] -> NAD + Decanoyl-ACP | cytosol | 1.3.1.9, 2.3.1.86 | 525309_._8_._peg_._1358 | -
Butyryl-[acyl-carrier protein]:malonyl-CoA C-acyltransferase(decarboxylating, oxoacyl- and enoyl-reducing) | NADH + 2 H+ + But-2-enoyl-[acyl-carrier protein] -> NAD + Butyryl-ACP | cytosol | 1.3.1.9, 2.3.1.86 | 525309_._8_._peg_._1358 | -
rxn07579 | NADH + H+ + (2E)-Octadecenoyl-[acp] <-> NAD + Stearoyl-[acyl-carrier protein] | cytosol | 1.3.1.-, 1.3.1.9 | 525309_._8_._peg_._1358 | -
Octanoyl-[acyl-carrier protein]:malonyl-CoA C-acyltransferase(decarboxylating, oxoacyl- and enoyl-reducing) | NADH + H+ + (2E)-Octenoyl-[acp] -> NAD + Octanoyl-ACP | cytosol | 1.3.1.9, 2.3.1.86 | 525309_._8_._peg_._1358 | -
Hexadecanoyl-[acyl-carrier protein]:malonyl-CoA C-acyltransferase(decarboxylating, oxoacyl- and enoyl-reducing) | NADH + H+ + (2E)-Hexadecenoyl-[acp] -> NAD + hexadecanoyl-acp | cytosol | 1.3.1.9, 2.3.1.86 | 525309_._8_._peg_._1358 | -
Tetradecanoyl-[acyl-carrier protein]:malonyl-CoA C-acyltransferase(decarboxylating, oxoacyl- and enoyl-reducing) | NADH + 2 H+ + (2E)-Tetradecenoyl-[acp] -> NAD + Myristoyl-ACP | cytosol | 1.3.1.9, 2.3.1.86 | 525309_._8_._peg_._1358 | -
Hexanoyl-[acyl-carrier protein]:malonyl-CoA C-acyltransferase(decarboxylating, oxoacyl- and enoyl-reducing) | NADH + H+ + (2E)-Hexenoyl-[acp] -> NAD + Hexanoyl-ACP | cytosol | 1.3.1.9, 2.3.1.86 | 525309_._8_._peg_._1358 | -

Genes: 525309_._8_._peg_._1348, 525309_._8_._peg_._1352, 525309_._8_._peg_._1358, 525309_._8_._peg_._1350

Subsystem: Fatty acid biosynthesis